AGORA 1.03 Cryptobacterium curtum DSM 15641: Vitamin B6 metabolism
Organism: Cryptobacterium curtum DSM 15641
7 reactions and 7 genes.

1. 4-Hydroxy-L-threonine synthase, EC 4.2.3, 4.2.3.1
   H2O + O-Phospho-4-hydroxy-L-threonine → 4-Hydroxy-L-threonine + phosphate  (cytosol)
   Genes: g.1643.peg.900

2. Erythrose 4-phosphate dehydrogenase, EC 1.2.1.72
   D-Erythrose 4-phosphate + H2O + NAD+ ⇌ 4-Phospho-D-erythronate + 2 H+ + NADH  (cytosol)
   Genes: 469378.4.peg.400

3. Erythronate 4-phosphate (4per) dehydrogenase, EC 1.1.1.290
   4-Phospho-D-erythronate + NAD+ ⇌ H+ + NADH + 2-Oxo-3-hydroxy-4-phosphobutanoate  (cytosol)
   Genes: 469378.4.peg.37

4. Pyridoxine biosynthesis glutamine amidotransferase
   Glyceraldehyde 3-phosphate + L-glutamine + D-ribulose 5-phosphate(2-) → L-glutamate(1-) + 3 H2O + H+ + phosphate + Pyridoxal 5-phosphate  (cytosol)
   Genes: g.1643.peg.568 or g.1643.peg.276

5. Pyridoxamine Kinase, EC 2.7.1.35
   ATP + Pyridoxamine → ADP + H+ + Pyridoxamine 5-phosphate  (cytosol)
   Genes: g.1643.peg.23

6. Pyridoxal Kinase, EC 2.7.1.35
   ATP + Pyridoxal → ADP + H+ + Pyridoxal 5-phosphate  (cytosol)
   Genes: 469378.4.peg.40

7. Pyridoxine Kinase, EC 2.7.1.35
   ATP + Pyridoxine → ADP + H+ + Pyridoxine 5-phosphate  (cytosol)
   Genes: g.1643.peg.23